Purine and Pyrimidine Biosynthesis in an organism or community that the file does not name
Subsystem of SRR9220185.asm1 (Gibbons-Lab/2021_microbiome_course_data), a genome-scale metabolic model of an organism or community that the file does not name. It holds 29 reactions and 33 genes.
The model file names no subsystems; reactions are grouped by the subsystem or pathway that their identifiers have in BiGG, VMH, KEGG or MetaCyc, so a group may be only a fragment of its pathway.

1. Phosphoribosylaminoimidazole carboxylase (mutase rxn) (AIRC3), EC 5.4.99.18
   5-amino-1-(5-phospho-D-ribosyl)imidazole-4-carboxylate <-> 5-phosphoribosyl-5-carboxyaminoimidazole  (cytosol)
   Genes: k141_25_70 or k141_25_74
   Rhea 13193, 13194; KEGG R07405; MetaNetX MNXR95645

2. Aspartate carbamoyltransferase (ASPCT), EC 2.1.3.2
   L-Aspartate + Carbamoyl phosphate -> N-Carbamoyl-L-aspartate + H+ + Phosphate  (cytosol)
   Genes: k141_20_10 or k141_20_11 or k141_20_8 or (k141_20_10 and k141_20_11)
   Rhea 20013, 20014; KEGG R01397; MetaNetX MNXR96080

3. Dihydroorotase (DHORTS), EC 3.5.2.3
   (S)-Dihydroorotate + H2O <-> N-Carbamoyl-L-aspartate + H+  (cytosol)
   Genes: k141_20_10 or k141_20_11 or k141_9_20
   Rhea 24296, 24297; KEGG R01993; MetaNetX MNXR97428

4. CTP synthase (glutamine) (CTPS2), EC 6.3.4.2
   ATP + L-Glutamine + H2O + UTP -> ADP + CTP + L-Glutamate + 2 H+ + Phosphate  (cytosol)
   Genes: k141_191_19
   Rhea 26426, 26427; KEGG R00573; MetaNetX MNXR96945

5. Dihydoorotic acid dehydrogenase (quinone8) (DHORD2)
   (S)-Dihydroorotate + Ubiquinone-8 -> Orotate + Ubiquinol-8  (cytosol)
   Genes: k141_20_6 or k141_20_7 or (k141_20_6 and k141_20_7)
   Rhea 28687, 28688; MetaNetX MNXR97418

6. Orotate phosphoribosyltransferase (ORPT), EC 2.4.2.10
   Orotidine 5'-phosphate + Diphosphate <-> Orotate + 5-Phospho-alpha-D-ribose 1-diphosphate  (cytosol)
   Genes: k141_20_4
   Rhea 10380, 10381; KEGG R01870; MetaNetX MNXR102231

7. Glutamine phosphoribosyldiphosphate amidotransferase (GLUPRT), EC 2.4.2.14
   L-Glutamine + H2O + 5-Phospho-alpha-D-ribose 1-diphosphate -> L-Glutamate + Diphosphate + 5-Phospho-beta-D-ribosylamine  (cytosol)
   Genes: k141_25_66
   Rhea 14905, 14906; KEGG R01072; MetaNetX MNXR100287

8. Phosphoribosylglycinamide synthase (PRAGSr), EC 6.3.4.13
   ATP + Glycine + 5-Phospho-beta-D-ribosylamine <-> ADP + N1-(5-Phospho-D-ribosyl)glycinamide + H+ + Phosphate  (cytosol)
   Genes: k141_25_62 or k141_25_65
   KEGG R04144; MetaNetX MNXR103139

9. Phosphoribosylglycinamide formyltransferase (GARFT), EC 2.1.2.2
   10-Formyltetrahydrofolate + N1-(5-Phospho-D-ribosyl)glycinamide <-> N2-Formyl-N1-(5-phospho-D-ribosyl)glycinamide + H+ + 5,6,7,8-Tetrahydrofolate  (cytosol)
   Genes: k141_25_62 or k141_25_64
   Rhea 15053, 15054; KEGG R04325; MetaNetX MNXR99623

10. Phosphoribosylformylglycinamidine synthase (PRFGS), EC 6.3.5.3
   ATP + N2-Formyl-N1-(5-phospho-D-ribosyl)glycinamide + L-Glutamine + H2O -> ADP + 2-(Formamido)-N1-(5-phospho-D-ribosyl)acetamidine + L-Glutamate + 2 H+ + Phosphate  (cytosol)
   Genes: k141_25_67 or k141_25_68 or (k141_25_67 and k141_25_68)
   Rhea 17129, 17130; MetaNetX MNXR138721

11. Phosphoribosylaminoimidazole synthase (PRAIS), EC 6.3.3.1
   ATP + 2-(Formamido)-N1-(5-phospho-D-ribosyl)acetamidine -> ADP + 5-amino-1-(5-phospho-D-ribosyl)imidazole + H+ + Phosphate  (cytosol)
   Genes: k141_25_62 or k141_25_65
   Rhea 23032, 23033; MetaNetX MNXR138720

12. Phosphoribosylaminoimidazole carboxylase (AIRC2), EC 6.3.4.18
   5-amino-1-(5-phospho-D-ribosyl)imidazole + ATP + Bicarbonate -> 5-phosphoribosyl-5-carboxyaminoimidazole + ADP + H+ + Phosphate  (cytosol)
   Genes: k141_25_70 or k141_25_73 or k141_25_74
   Rhea 19317, 19318; MetaNetX MNXR95644

13. Phosphoribosylaminoimidazolecarboxamide formyltransferase (AICART), EC 2.1.2.3
   10-Formyltetrahydrofolate + 5-Amino-1-(5-Phospho-D-ribosyl)imidazole-4-carboxamide <-> 5-Formamido-1-(5-phospho-D-ribosyl)imidazole-4-carboxamide + 5,6,7,8-Tetrahydrofolate  (cytosol)
   Genes: k141_25_63
   Rhea 22192, 22193; KEGG R04560; MetaNetX MNXR95639

14. IMP cyclohydrolase (IMPC), EC 2.1.2.3, 3.5.4.10
   H2O + IMP <-> 5-Formamido-1-(5-phospho-D-ribosyl)imidazole-4-carboxamide  (cytosol)
   Genes: k141_25_63
   Rhea 18445, 18446; KEGG R01127; MetaNetX MNXR100783

15. GAR transformylase-T (GART), EC 2.1.2.-
   ATP + Formate + N1-(5-Phospho-D-ribosyl)glycinamide -> ADP + N2-Formyl-N1-(5-phospho-D-ribosyl)glycinamide + H+ + Phosphate  (cytosol)
   Genes: k141_25_64 or k141_25_73
   Rhea 24829, 24830; KEGG R06974; MetaNetX MNXR100042

16. Dihydroorotic acid (menaquinone-8) (DHORD5)
   (S)-Dihydroorotate + Menaquinone 8 -> Menaquinol 8 + Orotate  (cytosol)
   Genes: k141_20_6 or (k141_20_6 and k141_20_7)
   Rhea 29199, 29200; MetaNetX MNXR97421

17. Dihydoorotic acid dehydrogenase  irreversible (DHORDi), EC 1.3.99.11
   (S)-Dihydroorotate + O2 -> Hydrogen peroxide + Orotate  (cytosol)
   Genes: k141_115_39 or (k141_20_6 and k141_20_7)
   Rhea 15441, 15442; MetaNetX MNXR97426

18. Orotidine-5'-phosphate decarboxylase (OMPDC), EC 4.1.1.23
   H+ + Orotidine 5'-phosphate -> CO2 + UMP  (cytosol)
   Genes: k141_20_4 or k141_20_5
   Rhea 11596, 11597; KEGG R00965; MetaNetX MNXR102190

19. Phosphoribosylaminoimidazolesuccinocarboxamide synthase (PRASCSi), EC 6.3.2.6
   5-amino-1-(5-phospho-D-ribosyl)imidazole-4-carboxylate + L-Aspartate + ATP -> (S)-2-[5-Amino-1-(5-phospho-D-ribosyl)imidazole-4-carboxamido]succinate + ADP + H+ + Phosphate  (cytosol)
   Genes: k141_25_70
   Rhea 22628, 22629; KEGG R04591; MetaNetX MNXR108987

20. Adenylosuccinate lyase (ADSL2r), EC 4.3.2.2
   (S)-2-[5-Amino-1-(5-phospho-D-ribosyl)imidazole-4-carboxamido]succinate <-> 5-Amino-1-(5-Phospho-D-ribosyl)imidazole-4-carboxamide + Fumarate  (cytosol)
   Genes: k141_25_72
   Rhea 23920, 23921; KEGG R04559; MetaNetX MNXR108966

21. Adenylsuccinate lyase (ADSL1r), EC 4.3.2.2
   N6-(1,2-Dicarboxyethyl)-AMP <-> AMP + Fumarate  (cytosol)
   Genes: k141_25_72
   Rhea 16853, 16854; KEGG R01083; MetaNetX MNXR95493

22. Fumarate dependent DHORD (DHORDfum), EC 1.3.98.1
   (S)-Dihydroorotate + Fumarate -> Orotate + Succinate  (cytosol)
   Genes: k141_115_39
   Rhea 30059, 30060; KEGG R01867; MetaNetX MNXR97425

23. YUMP synthetase (YUMPS)
   Alpha-D-Ribose 5-phosphate + Uracil <-> H2O + Pseudouridine 5 phosphate  (cytosol)
   Genes: k141_16_9 or k141_195_33 or k141_83_17 or (k141_20_14 and k141_36_41 and k141_95_91)
   MetaNetX MNXR103310

24. Adenylosuccinate synthase (ADSS), EC 6.3.4.4
   L-Aspartate + GTP + IMP -> N6-(1,2-Dicarboxyethyl)-AMP + GDP + 2 H+ + Phosphate  (cytosol)
   Genes: k141_75_1
   Rhea 15753, 15754; KEGG R01135; MetaNetX MNXR95495

25. Guanylate kinase  GMPdATP (GK2), EC 2.7.4.8
   DATP + GMP <-> DADP + GDP  (cytosol)
   Genes: k141_115_33 or k141_157_17
   MetaNetX MNXR100145

26. GMP reductase (GMPR), EC 1.7.1.7
   GMP + 2 H+ + NADPH -> IMP + NADP+ + Ammonium  (cytosol)
   Genes: k141_25_58
   Rhea 17185, 17186; KEGG R01134; MetaNetX MNXR100382

27. IMP dehydrogenase (IMPD), EC 1.1.1.205
   H2O + IMP + NAD+ -> H+ + NADH + Xanthosine 5'-phosphate  (cytosol)
   Genes: k141_134_4
   Rhea 11708, 11709; KEGG R01130; MetaNetX MNXR100830

28. GMP synthase (GMPS), EC 6.3.5.2
   ATP + Ammonium + Xanthosine 5'-phosphate -> AMP + GMP + 2 H+ + Diphosphate  (cytosol)
   Genes: k141_6_2
   Rhea 18301, 18302; KEGG R01230; MetaNetX MNXR100383

29. GMP synthase (GMPS2), EC 6.3.5.2
   ATP + L-Glutamine + H2O + Xanthosine 5'-phosphate -> AMP + L-Glutamate + GMP + 2 H+ + Diphosphate  (cytosol)
   Genes: k141_6_2
   Rhea 11680, 11681; KEGG R01231; MetaNetX MNXR100384